One subsystem of AGORA2 Staphylococcus aureus M0450, a genome-scale metabolic model of Staphylococcus aureus M0450, version 2.01: 5 reactions and 7 genes.

1. Acetoacetyl Coenzyme A:Acetate Coa-Transferase, EC 6.2.1.16
   Acetoacetate + ATP + CoA => Acetoacetyl-CoA + AMP + Diphosphate  (cytosol)
   Genes: (U13_RS06585 or U13_RS04720 or U13_RS04990) and unknown gene
   Rhea 16120; KEGG R01357; MetaNetX MNXR95136

2. 2-Oxobutanoate formate lyase, EC 2.3.1.54
   2-Oxobutanoate + CoA => Formate + Propanoyl-CoA  (cytosol)
   Genes: U13_RS04950
   MetaNetX MNXR3938

3. Phosphate acetyltransferase, EC 2.3.1.8
   phosphate + Propanoyl-CoA => CoA + Propanoyl phosphate  (cytosol)
   Genes: U13_RS06650
   MetaNetX MNXR4501

4. Propionate kinase, EC 2.7.2.1
   ADP + Propanoyl phosphate <=> ATP + Propionate  (cytosol)
   Genes: U13_RS12315
   MetaNetX MNXR4375

5. Acetate Coenzyme A Ligase (ADP-Forming), EC 6.2.1.13
   ATP + CoA + Propionate => ADP + phosphate + Propanoyl-CoA  (cytosol)
   Genes: U13_RS12425 and unknown gene
   MetaNetX MNXR95221

Subsystem: Propanoate metabolism